One subsystem of 169292.0 (lanl/friendlyNets), a genome-scale metabolic model of Corynebacterium aurimucosum: 20 reactions and 24 genes.
The model file names no subsystems; reactions are grouped by the subsystem or pathway that their identifiers have in BiGG, VMH, KEGG or MetaCyc, so a group may be only a fragment of its pathway.

1. Salicin 6-phosphate glucohydrolase, EC 3.2.1.86
   H2O + Salicin-6P -> beta-D-Glucose 6-phosphate + Saligenin  (cytosol)
   Genes: WP_070718424.1

2. beta-D-Glucose 6-phosphate ketol-isomerase, EC 5.3.1.9
   beta-D-Glucose 6-phosphate <-> D-fructose-6-phosphate  (cytosol)
   Genes: WP_201828524.1

3. GTP:oxaloacetate carboxy-lyase (adding GTP;phosphoenolpyruvate-forming), EC 4.1.1.32
   Oxaloacetate + GTP -> CO2 + GDP + Phosphoenolpyruvate  (cytosol)
   Genes: WP_201828994.1

4. 2-phospho-D-glycerate hydro-lyase (phosphoenolpyruvate-forming), EC 4.2.1.11
   2-Phospho-D-glycerate <-> H2O + Phosphoenolpyruvate  (cytosol)
   Genes: WP_070447074.1

5. (S)-Lactate:NAD+ oxidoreductase, EC 1.1.1.27
   NAD + L-Lactate <-> NADH + Pyruvate + H+  (cytosol)
   Genes: WP_070443241.1 or WP_201828527.1

6. ATP:pyruvate 2-O-phosphotransferase, EC 2.7.1.40
   ATP + Pyruvate -> ADP + Phosphoenolpyruvate + H+  (cytosol)
   Genes: WP_070445728.1

7. pyruvate:thiamin diphosphate acetaldehydetransferase (decarboxylating), EC 1.2.4.1, 2.2.1.6, 4.1.1.1
   Pyruvate + TPP + H+ -> CO2 + 2-Hydroxyethyl-ThPP  (cytosol)
   Genes: WP_201827677.1 or WP_201828822.1 or (WP_010186907.1 and WP_201828327.1)

8. 2-(alpha-Hydroxyethyl)thiamine diphosphate:lipoamide, EC 1.2.4.1
   Lipoamide + 2-Hydroxyethyl-ThPP <-> TPP + S-Acetyldihydrolipoamide  (cytosol)
   Genes: WP_201827677.1

9. rxn00544, EC 4.1.1.1
   Acetaldehyde + TPP <-> 2-Hydroxyethyl-ThPP  (cytosol)
   Genes: WP_201828822.1

10. acetyl-CoA:enzyme N6-(dihydrolipoyl)lysine S-acetyltransferase, EC 2.3.1.12
   Acetyl-CoA + Dihydrolipoamide <-> CoA + S-Acetyldihydrolipoamide  (cytosol)
   Genes: WP_253587846.1

11. Arbutin 6-phosphate glucohydrolase, EC 3.2.1.86
   H2O + Arbutin-6P -> Quinol + beta-D-Glucose 6-phosphate  (cytosol)
   Genes: WP_070718424.1

12. 2-Phospho-D-glycerate 2,3-phosphomutase, EC 5.4.2.1, 5.4.2.11, 5.4.2.12
   2-Phospho-D-glycerate <-> 3-Phosphoglycerate  (cytosol)
   Genes: WP_070645831.1

13. ATP:3-phospho-D-glycerate 1-phosphotransferase, EC 2.7.2.3
   ATP + 3-Phosphoglycerate <-> ADP + 1,3-Bisphospho-D-glycerate  (cytosol)
   Genes: WP_070643464.1

14. D-Glyceraldehyde-3-phosphate:NAD+ oxidoreductase(phosphorylating), EC 1.2.1.12, 1.2.1.59
   NAD + Phosphate + Glyceraldehyde3-phosphate <-> 1,3-Bisphospho-D-glycerate + NADH + H+  (cytosol)
   Genes: WP_201828253.1

15. D-Glyceraldehyde-3-phosphate:NADP+ oxidoreductase(phosphorylating), EC 1.2.1.13, 1.2.1.59
   NADPH + H+ + 1,3-Bisphospho-D-glycerate -> NADP + Phosphate + Glyceraldehyde3-phosphate  (cytosol)
   Genes: WP_201828460.1

16. D-glyceraldehyde-3-phosphate aldose-ketose-isomerase, EC 5.3.1.1
   Glyceraldehyde3-phosphate <-> Glycerone-phosphate  (cytosol)
   Genes: WP_070444881.1

17. Ethanol:NAD+ oxidoreductase, EC 1.1.1.1, 1.1.1.71
   Ethanol + NAD <-> NADH + H+ + Acetaldehyde  (cytosol)
   Genes: WP_201828334.1 or WP_070446252.1

18. Acetaldehyde:NAD+ oxidoreductase, EC 1.2.1.3, 1.2.1.5
   H2O + NAD + Acetaldehyde -> NADH + Acetate + 2 H+  (cytosol)
   Genes: WP_201829024.1 or WP_201828427.1 or WP_201828934.1

19. Acetate:CoA ligase (AMP-forming), EC 6.2.1.1
   ATP + CoA + Acetate -> PPi + AMP + Acetyl-CoA + H+  (cytosol)
   Genes: WP_201828468.1

20. alpha-D-Glucose 1-phosphate 1,6-phosphomutase, EC 5.4.2.2, 5.4.2.5
   Glucose-1-phosphate <-> D-glucose-6-phosphate  (cytosol)
   Genes: WP_201829173.1

Genes: WP_201827677.1, WP_201828822.1, WP_070445728.1, WP_070718424.1, WP_201828253.1, WP_201829024.1, WP_201828427.1, WP_201828934.1, WP_201828994.1, WP_201828524.1, WP_070443241.1, WP_201828527.1, WP_070444881.1, WP_253587846.1, WP_070643464.1, WP_070645831.1, WP_201828334.1, WP_070446252.1, WP_010186907.1, WP_201828327.1, WP_070447074.1, WP_201828468.1, WP_201828460.1, WP_201829173.1

Subsystem: Glycolysis / Gluconeogenesis